KBase model GCF_000184345.1: Phenylalanine, tyrosine and tryptophan biosynthesis
Organism: Winmispira thermophila DSM 6578
18 reactions and 13 genes.
The model file names no subsystems; reactions are grouped by the subsystem or pathway that their identifiers have in BiGG, VMH, KEGG or MetaCyc, so a group may be only a fragment of its pathway.

reaction | equation | compartment | EC | gene rule | PMID
rxn01739_c0: ATP:shikimate 3-phosphotransferase | ATP + Shikimate <-> ADP + H+ + 3-phosphoshikimate | cytosol | 2.7.1.71 | SPITH_RS03140 | -
rxn02476_c0: Phosphoenolpyruvate:3-phosphoshikimate 5-O-(1-carboxyvinyl)-transferase | Phosphoenolpyruvate + 3-phosphoshikimate <-> Phosphate + 5-O--1-Carboxyvinyl-3-phosphoshikimate | cytosol | 2.5.1.19 | SPITH_RS01680 | -
rxn01255_c0: 5-O-(1-Carboxyvinyl)-3-phosphoshikimate phosphate-lyase (chorismate-forming) | 5-O--1-Carboxyvinyl-3-phosphoshikimate -> Phosphate + Chorismate | cytosol | 4.2.3.5 | SPITH_RS03135 | -
rxn00727_c0: Chorismate pyruvate-lyase (amino-accepting) | L-Glutamine + Chorismate -> Pyruvate + L-Glutamate + H+ + Anthranilate | cytosol | 4.1.3.27 | SPITH_RS00835 and SPITH_RS00830 | -
rxn00791_c0: N-(5-Phospho-D-ribosyl)anthranilate:pyrophosphate phosphoribosyl-transferase | Anthranilate + PRPP -> PPi + H+ + N-5-phosphoribosyl-anthranilate | cytosol | 2.4.2.18 | SPITH_RS00835 | -
rxn02508_c0: N-(5-Phospho-beta-D-ribosyl)anthranilate ketol-isomerase | N-5-phosphoribosyl-anthranilate -> 1-(2-carboxyphenylamino)-1-deoxyribulose 5-phosphate | cytosol | 5.3.1.24 | - | -
rxn02507_c0: 1-(2-Carboxyphenylamino)-1-deoxy-D-ribulose-5-phosphate carboxy-lyase(cyclizing) | H+ + 1-(2-carboxyphenylamino)-1-deoxyribulose 5-phosphate -> H2O + CO2 + Indoleglycerol phosphate | cytosol | 4.1.1.48 | SPITH_RS00840 | -
rxn01682_c0: (1S,2R)-1-C-(indol-3-yl)glycerol 3-phosphate D-glyceraldehyde-3-phosphate-lyase | Indoleglycerol phosphate <-> Glyceraldehyde3-phosphate + indol | cytosol | 4.1.2.8, 4.2.1.20 | SPITH_RS00845 and SPITH_RS00850 | -
rxn00474_c0: L-serine hydro-lyase (adding indole; L-tryptophan-forming) | L-Serine + indol -> H2O + L-Tryptophan | cytosol | 4.2.1.122, 4.2.1.20 | SPITH_RS00850 and SPITH_RS00845 | -
rxn00726_c0: chorismate pyruvate-lyase (amino-accepting; anthranilate-forming) | NH3 + Chorismate -> H2O + Pyruvate + H+ + Anthranilate | cytosol | 4.1.3.27 | SPITH_RS00835 and SPITH_RS00830 | -
rxn01256_c0: Chorismate pyruvatemutase | Chorismate -> Prephenate | cytosol | 5.4.99.5 | - | -
rxn01000_c0: prephenate hydro-lyase (decarboxylating; phenylpyruvate-forming) | H+ + Prephenate -> H2O + CO2 + Phenylpyruvate | cytosol | 4.2.1.51, 4.2.1.91 | SPITH_RS09875 | -
rxn01270_c0: L-arogenate:2-oxoglutarate aminotransferase | Oxaloacetate + Pretyrosine <-> L-Aspartate + Prephenate | cytosol | 2.6.1.57, 2.6.1.78 | SPITH_RS07555 | -
rxn01269_c0: Prephenate:NADP+ oxidoreductase(decarboxylating) | NADP + Prephenate -> NADPH + CO2 + p-hydroxyphenylpyruvate | cytosol | 1.3.1.13 | - | -
rxn01740_c0: Shikimate:NADP+ 3-oxidoreductase | NADP + Shikimate <-> NADPH + H+ + 3-Dehydroshikimate | cytosol | 1.1.1.25, 1.1.1.282 | SPITH_RS01415 | -
rxn01332_c0: Phosphoenolpyruvate:D-erythrose-4-phosphate C-(1-carboxyvinyl)transferase (phosphate hydrolysing, 2-carboxy-2-oxoethyl-forming) | H2O + Phosphoenolpyruvate + D-Erythrose4-phosphate -> Phosphate + DAHP | cytosol | 2.5.1.54, 4.1.2.15 | SPITH_RS07460 and SPITH_RS09875 | -
rxn02212_c0: 2-Dehydro-3-deoxy-D-arabino-heptonate 7-phosphate phosphate-lyase (cyclyzing) | DAHP -> Phosphate + 5-Dehydroquinate | cytosol | 4.2.3.4 | SPITH_RS08340 | -
rxn02213_c0: 3-Dehydroquinate hydro-lyase | 5-Dehydroquinate -> H2O + 3-Dehydroshikimate | cytosol | 4.2.1.10 | SPITH_RS01415 | -